KBase model GCF_000015405.1: Citric Acid Cycle
Organism: Mycobacterium sp. KMS
3 reactions and 9 genes.
The model file names no subsystems; reactions are grouped by the subsystem or pathway that their identifiers have in BiGG, VMH, KEGG or MetaCyc, so a group may be only a fragment of its pathway.

- Fumarate + 2-Demethylmenaquinol 8 <-> Succinate + 2-Demethylmenaquinone 8 in the cytosol. fumarate reductase (EC 1.3.99.1), encoded by (MKMS_RS28075 and MKMS_RS08240 and MKMS_RS01310 and MKMS_RS06185) or (MKMS_RS06195 and MKMS_RS06190) or (MKMS_RS28075 and MKMS_RS08240 and MKMS_RS01305 and MKMS_RS06185 and MKMS_RS06180 and MKMS_RS01310).
- Fumarate + Menaquinol 8 <-> Succinate + Menaquinone 8 in the cytosol. fumarate reductase (EC 1.3.99.1), encoded by (MKMS_RS28075 and MKMS_RS08240 and MKMS_RS01310 and MKMS_RS06185) or (MKMS_RS06195 and MKMS_RS06190) or (MKMS_RS28075 and MKMS_RS08240 and MKMS_RS01305 and MKMS_RS06185 and MKMS_RS06180 and MKMS_RS01310).
- L-Malate + Menaquinone 8 -> Oxaloacetate + Menaquinol 8 in the cytosol. Malate dehydrogenase (menaquinone 8 as acceptor) (EC 1.1.99.16), encoded by MKMS_RS10505.

Genes: MKMS_RS28075, MKMS_RS08240, MKMS_RS01310, MKMS_RS06185, MKMS_RS06195, MKMS_RS06190, MKMS_RS01305, MKMS_RS06180, MKMS_RS10505